EMBL GEMs Geodermatophilus obscurus DSM 43161: Fatty Acid Degradation
Organism: Geodermatophilus obscurus DSM 43161
3 reactions and 8 genes.
The model file names no subsystems; reactions are grouped by the subsystem or pathway that their identifiers have in BiGG, VMH, KEGG or MetaCyc, so a group may be only a fragment of its pathway.

reaction | equation | compartment | EC | gene rule | PMID
ACOAD1: Acyl-CoA dehydrogenase (butanoyl-CoA) | Crotonoyl-CoA + H+ + Nicotinamide adenine dinucleotide - reduced → Butanoyl-CoA + Nicotinamide adenine dinucleotide | cytosol | 1.3.99.2 | WP_075011797.1 or WP_075013439.1 or WP_075013565.1 or WP_075015663.1 | -
ACOAD2: Acyl-CoA dehydrogenase (hexanoyl-CoA) | H+ + Trans-Hex-2-enoyl-CoA + Nicotinamide adenine dinucleotide - reduced → Hexanoyl-CoA (n-C6:0CoA) + Nicotinamide adenine dinucleotide | cytosol | 1.3.1.44 | WP_075013439.1 or WP_075015663.1 | -
FACOAL140: Fatty acid  CoA ligase  tetradecanoate | ATP + Coenzyme A + Tetradecanoate (n-C14:0) → AMP + Diphosphate + Tetradecanoyl-CoA (n-C14:0CoA) | cytosol | - | WP_075011717.1 or WP_075013135.1 or WP_075013568.1 or WP_075015798.1 | -